Metabolism of other amino acids in Homo sapiens
Subsystem of model_modified (SysBioChalmers/EnzymeConstrained_humanModels), a genome-scale metabolic model of Homo sapiens. It holds 14 reactions and 24 genes.

1. HMR_7128, EC 2.7.7.4
   ATP + H+ + selenate => adenylylselenate + PPi  (cytosol)
   Genes: PAPSS1 or PAPSS2

2. HMR_7129, EC 2.7.1.25
   adenylylselenate + ATP => 3-phosphoadenylylselenate + ADP + H+  (cytosol)
   Genes: PAPSS1 or PAPSS2

3. HMR_7130
   3-phosphoadenylylselenate + NADPH => H+ + NADP+ + PAP + selenite  (cytosol)

4. HMR_7131, EC 1.8.1.9
   4 H+ + 3 NADPH + selenite <=> 3 H2O + 3 NADP+ + selenide  (cytosol)
   Genes: TXNRD2 or TXNRD3 or TXNRD1

5. HMR_7133, EC 4.4.1.16
   alanine + H+ + pyridoxal-phosphate + selenide <=> pyridoxine-phosphate + selenocysteine  (cytosol)
   Genes: SCLY

6. HMR_7134, EC 4.4.1.1
   H2O + selenocystathionine <=> 2-oxobutyrate + H+ + NH3 + selenocysteine  (cytosol)
   Genes: CTH

7. HMR_7137, EC 4.4.1.1
   H2O + selenomethionine <=> 2-oxobutyrate + H+ + methaneselenol + NH3  (cytosol)
   Genes: CTH

8. HMR_7140, EC 2.1.1.9
   H+ + SAH + se-methyl-L-selenocysteine <=> SAM + selenocysteine  (cytosol)

9. HMR_7135, EC 4.2.1.22
   H2O + selenocystathionine => selenohomocysteine + serine  (cytosol)
   Genes: CBS

10. HMR_7136, EC 3.3.1.1
   H2O + se-adenosyl-L-selenohomocysteine <=> adenosine + selenohomocysteine  (cytosol)
   Genes: AHCY or AHCYL2 or AHCYL1

11. HMR_7138, EC 1.14.13.8
   H+ + NADPH + O2 + selenomethionine => H2O + NADP+ + selenomethionine-se-oxide  (cytosol)
   Genes: FMO3 or FMO1 or FMO4 or FMO2 or FMO5
   Evidence: PMID 17173378, 15037206

12. HMR_7139, EC 2.5.1.6
   ATP + H2O + selenomethionine <=> Pi + PPi + se-adenosylselenomethionine  (cytosol)
   Genes: MAT2B or MAT1A or MAT2A

13. HMR_7141, EC 4.4.1.16
   H2O + se-methyl-L-selenocysteine => H+ + methaneselenol + NH3 + pyruvate  (cytosol)
   Genes: SCLY

14. HMR_8640, EC 2.1.1.37
   DNA + se-adenosylselenomethionine => DNA-5-methylcytosine + H+ + se-adenosyl-L-selenohomocysteine  (nucleus)
   Genes: DNMT3B or TRDMT1 or DNMT3A or DNMT1 or DNMT3L

Genes: PAPSS1, PAPSS2, TXNRD2, TXNRD3, TXNRD1, SCLY, CTH, CBS, AHCY, AHCYL2, AHCYL1, FMO3, FMO1, FMO4, FMO2, FMO5, MAT2B, MAT1A, MAT2A, DNMT3B, TRDMT1, DNMT3A, DNMT1, DNMT3L